Pentose and glucuronate interconversions in Spiroplasma cantharicola
Subsystem of KBase model GCF_001281045.1, a genome-scale metabolic model of Spiroplasma cantharicola. It holds 3 reactions and 1 gene.
The model file names no subsystems; reactions are grouped by the subsystem or pathway that their identifiers have in BiGG, VMH, KEGG or MetaCyc, so a group may be only a fragment of its pathway.

- NADP + L-Lyxitol <-> NADPH + H+ + L-Arabinose in the cytosol. L-Arabitol:NADP+ 1-oxidoreductase (EC 1.1.1.21), encoded by SCANT_RS03325.
- ADP + H+ + D-Ribulose5-phosphate -> ATP + D-Ribulose in the cytosol. ATP:D-ribulose 5-phosphotransferase (EC 2.7.1.16, 2.7.1.47), no gene assigned.
- H2O + NADP + 2,5-Dioxopentanoate -> NADPH + 2-Oxoglutarate + 2 H+ in the cytosol. 2,5-dioxopentanoate:NADP+ 5-oxidoreductase (EC 1.2.1.26, 1.2.1.3), no gene assigned.